Swainston2016 - Reconstruction of human metabolic network (Recon 2.2) (WalhoutLab/eFPA): Alanine and aspartate metabolism
Organism: an organism or community that the file does not name
16 reactions and 13 genes.

- L-alanine + glyoxylate => glycine + pyruvate in the mitochondrion. alanine-glyoxylate transaminase (irreversible), mitochondrial (EC 2.6.1.44), encoded by HGNC:14404 or HGNC:14412.
- L-alanine + glyoxylate => glycine + pyruvate in the peroxisome. alanine-glyoxylate transaminase (irreversible), (peroxisomal) (EC 2.6.1.44), encoded by HGNC:341.
- L-asparagine + H2O => L-aspartate(1-) + ammonium in the mitochondrion. L-asparaginase (mitochondrial) (EC 3.5.1.1), encoded by HGNC:16448. PMID 11984834. NOTES: PMID: 11984834 (denotes it as potentially mitochondrial)  mm
- acetyl-CoA(4-) + L-aspartate(1-) => N-acetyl-L-aspartate(2-) + coenzyme A(4-) + H+ in the mitochondrion. aspartate N-acetyltransferase, mitochondrial (EC 2.3.1.17), no gene assigned.
- acetyl-CoA(4-) + L-alanine <=> N-acetyl-L-alanine + coenzyme A(4-) + H+ in the mitochondrion. RE2031 (EC 2.3.1.1), no gene assigned.
- 2-oxoglutarate(2-) + L-aspartate(1-) <=> L-glutamate(1-) + oxaloacetate(2-) in the mitochondrion. aspartate transaminase (EC 2.6.1.1), encoded by HGNC:4433.
- D-aspartate(1-) + H2O + dioxygen => hydrogen peroxide + ammonium + oxaloacetate(2-) in the peroxisome. D-aspartate oxidase, peroxisomal (EC 1.4.3.1), encoded by HGNC:2727.
- N-acetyl-L-aspartate(2-) + H2O => acetate + L-aspartate(1-) in the cytoplasm. N-Acetyl-L-aspartate amidohydrolase (EC 3.5.1.15), encoded by HGNC:24104 or HGNC:756.
- N-acetyl-L-alanine + H2O <=> acetate + L-alanine in the cytoplasm. RE2642 (EC 3.5.1.14), no gene assigned.
- L-alanine <=> D-alanine in the cytoplasm. alanine racemase (EC 5.1.1.1), no gene assigned.
- L-alanine + glutathionate(1-) <=> gama-L-glutamyl-L-alanine + L-cysteinylglycine in the cytoplasm. RE1473 (EC 2.3.2.2), no gene assigned.
- L-aspartate(1-) + ATP(4-) + L-citrulline => AMP(2-) + (N(omega)-L-arginino)succinate(1-) + H+ + diphosphate(3-) in the cytoplasm. argininosuccinate synthase (EC 6.3.4.5), encoded by HGNC:758.
- (N(omega)-L-arginino)succinate(1-) <=> L-argininium(1+) + fumarate(2-) in the cytoplasm. argininosuccinate lyase (EC 4.3.2.1), encoded by HGNC:746.
- L-aspartate(1-) + ATP(4-) + L-glutamine + H2O => AMP(2-) + L-asparagine + L-glutamate(1-) + H+ + diphosphate(3-) in the cytoplasm. asparagine synthase (glutamine-hydrolysing) (EC 6.3.5.4), encoded by HGNC:753.
- L-asparagine + H2O => L-aspartate(1-) + ammonium in the cytoplasm. L-Asparagine amidohydrolase Alanine and aspartate metabolism / Cyanoamino acid metabolism / Nitrogen metabolism EC:3.5.1.1 EC:3.5.1.38, encoded by HGNC:20123.
- 2-oxoglutarate(2-) + L-aspartate(1-) <=> L-glutamate(1-) + oxaloacetate(2-) in the cytoplasm. aspartate transaminase (EC 2.6.1.1), encoded by HGNC:4432.

Genes: HGNC:14404, HGNC:14412, HGNC:341, HGNC:746, HGNC:758, HGNC:16448, HGNC:753, HGNC:4432, HGNC:4433, HGNC:2727, HGNC:24104, HGNC:756, HGNC:20123